Acylglycerides metabolism in Homo sapiens
Subsystem of ecModel_batch (SysBioChalmers/EnzymeConstrained_humanModels), a genome-scale metabolic model of Homo sapiens. It holds 121 reactions and 27 genes.

reaction | equation | compartment | EC | gene rule | PMID
arm_HMR_0001: (arm) | chylomicron → pmet_HMR_0001 | extracellular | - | MGLL or ABHD12 or SDC1 or HSPG2 or ABHD6 or GPIHBP1 | -
HMR_0001No1: (No1) | pmet_HMR_0001 + 0.00024582 prot_Q99685 → chylomicron remnant + 77243 TAG-chylomicron pool | extracellular | - | MGLL | -
HMR_0001No2: (No2) | pmet_HMR_0001 + 0.00024582 prot_Q8N2K0 → chylomicron remnant + 77243 TAG-chylomicron pool | extracellular | - | ABHD12 | -
HMR_0001No3: (No3) | pmet_HMR_0001 + 0.00024582 prot_P18827 → chylomicron remnant + 77243 TAG-chylomicron pool | extracellular | - | SDC1 | -
HMR_0001No4: (No4) | pmet_HMR_0001 + 0.00024582 prot_P98160 → chylomicron remnant + 77243 TAG-chylomicron pool | extracellular | - | HSPG2 | -
HMR_0001No5: (No5) | pmet_HMR_0001 + 0.00024582 prot_Q9BV23 → chylomicron remnant + 77243 TAG-chylomicron pool | extracellular | - | ABHD6 | -
HMR_0001No6: (No6) | pmet_HMR_0001 + 0.00024582 prot_Q8IV16 → chylomicron remnant + 77243 TAG-chylomicron pool | extracellular | - | GPIHBP1 | -
arm_HMR_0003: (arm) | 1,2-diacylglycerol-chylomicron pool + H2O → pmet_HMR_0003 | extracellular | - | PNPLA4 or LIPE or PNPLA3 or LIPG or DAGLA or DAGLB or CEL or PNPLA2 or PNLIPRP2 | -
HMR_0003No1: (No1) | pmet_HMR_0003 + 3.1095e-08 prot_P41247 → 1-acylglycerol-chylomicron pool + fatty acid-chylomicron pool | extracellular | - | PNPLA4 | -
HMR_0003No2: (No2) | pmet_HMR_0003 + 3.4722e-07 prot_Q05469 → 1-acylglycerol-chylomicron pool + fatty acid-chylomicron pool | extracellular | - | LIPE | -
HMR_0003No3: (No3) | 3.1095e-08 prot_Q9NST1 + pmet_HMR_0003 → 1-acylglycerol-chylomicron pool + fatty acid-chylomicron pool | extracellular | - | PNPLA3 | -
HMR_0003No4: (No4) | pmet_HMR_0003 + 3.1095e-08 prot_Q9Y5X9 → 1-acylglycerol-chylomicron pool + fatty acid-chylomicron pool | extracellular | - | LIPG | -
HMR_0003No5: (No5) | pmet_HMR_0003 + 4.2735e-08 prot_Q9Y4D2 → 1-acylglycerol-chylomicron pool + fatty acid-chylomicron pool | extracellular | - | DAGLA | -
HMR_0003No6: (No6) | pmet_HMR_0003 + 4.2735e-08 prot_Q8NCG7 → 1-acylglycerol-chylomicron pool + fatty acid-chylomicron pool | extracellular | - | DAGLB | -
HMR_0003No7: (No7) | pmet_HMR_0003 + 3.1095e-08 prot_Q96AD5 → 1-acylglycerol-chylomicron pool + fatty acid-chylomicron pool | extracellular | - | PNPLA2 | -
HMR_0003No8: (No8) | pmet_HMR_0003 + 3.1095e-08 prot_P54317 → 1-acylglycerol-chylomicron pool + fatty acid-chylomicron pool | extracellular | - | PNLIPRP2 | -
arm_HMR_0005: (arm) | 1-acylglycerol-chylomicron pool + H2O → pmet_HMR_0005 | cytosol | - | MGLL or ABHD12 or ABHD6 | -
HMR_0005No1: (No1) | 0.00024582 prot_Q99685 [extracellular] + pmet_HMR_0005 [cytosol] → fatty acid-LD-TG1 pool [cytosol] + glycerol [cytosol] | several | - | MGLL | -
HMR_0005No2: (No2) | 0.00024582 prot_Q8N2K0 [extracellular] + pmet_HMR_0005 [cytosol] → fatty acid-LD-TG1 pool [cytosol] + glycerol [cytosol] | several | - | ABHD12 | -
HMR_0005No3: (No3) | 0.00024582 prot_Q9BV23 [extracellular] + pmet_HMR_0005 [cytosol] → fatty acid-LD-TG1 pool [cytosol] + glycerol [cytosol] | several | - | ABHD6 | -
HMR_0449No1: (No1) | FAD [mitochondria] + sn-glycerol-3-phosphate [mitochondria] + 8.3417e-06 prot_P43304 [extracellular] → DHAP [mitochondria] + FADH2 [mitochondria] | several | - | GPD2 | -
arm_HMR_0668: (arm) | 1,2-diacylglycerol-LD-PI pool + H2O → pmet_HMR_0668 | cytosol | - | PNPLA4 or LIPE or PNPLA3 or LIPG or DAGLA or DAGLB or CEL or PNPLA2 or PNLIPRP2 | -
HMR_0668No1: (No1) | 3.1095e-08 prot_P41247 [extracellular] + pmet_HMR_0668 [cytosol] → 1-acylglycerol-LD-PI pool [cytosol] + fatty acid-LD-PI pool [cytosol] | several | - | PNPLA4 | -
arm_HMR_0683: (arm) | 1-acylglycerol-LD-PI pool + H2O → pmet_HMR_0683 | cytosol | - | MGLL or ABHD12 or ABHD6 | -
HMR_0683No1: (No1) | 0.00024582 prot_Q99685 [extracellular] + pmet_HMR_0683 [cytosol] → fatty acid-LD-PI pool [cytosol] + glycerol [cytosol] | several | - | MGLL | -
HMR_0683No2: (No2) | 0.00024582 prot_Q8N2K0 [extracellular] + pmet_HMR_0683 [cytosol] → fatty acid-LD-PI pool [cytosol] + glycerol [cytosol] | several | - | ABHD12 | -
HMR_0683No3: (No3) | 0.00024582 prot_Q9BV23 [extracellular] + pmet_HMR_0683 [cytosol] → fatty acid-LD-PI pool [cytosol] + glycerol [cytosol] | several | - | ABHD6 | -
HMR_0668No2: (No2) | 3.4722e-07 prot_Q05469 [extracellular] + pmet_HMR_0668 [cytosol] → 1-acylglycerol-LD-PI pool [cytosol] + fatty acid-LD-PI pool [cytosol] | several | - | LIPE | -
HMR_0668No3: (No3) | 3.1095e-08 prot_Q9NST1 [extracellular] + pmet_HMR_0668 [cytosol] → 1-acylglycerol-LD-PI pool [cytosol] + fatty acid-LD-PI pool [cytosol] | several | - | PNPLA3 | -
HMR_0668No4: (No4) | 3.1095e-08 prot_Q9Y5X9 [extracellular] + pmet_HMR_0668 [cytosol] → 1-acylglycerol-LD-PI pool [cytosol] + fatty acid-LD-PI pool [cytosol] | several | - | LIPG | -
HMR_0668No5: (No5) | 4.2735e-08 prot_Q9Y4D2 [extracellular] + pmet_HMR_0668 [cytosol] → 1-acylglycerol-LD-PI pool [cytosol] + fatty acid-LD-PI pool [cytosol] | several | - | DAGLA | -
HMR_0668No6: (No6) | 4.2735e-08 prot_Q8NCG7 [extracellular] + pmet_HMR_0668 [cytosol] → 1-acylglycerol-LD-PI pool [cytosol] + fatty acid-LD-PI pool [cytosol] | several | - | DAGLB | -
HMR_0668No7: (No7) | 3.1095e-08 prot_Q96AD5 [extracellular] + pmet_HMR_0668 [cytosol] → 1-acylglycerol-LD-PI pool [cytosol] + fatty acid-LD-PI pool [cytosol] | several | - | PNPLA2 | -
HMR_0668No8: (No8) | 3.1095e-08 prot_P54317 [extracellular] + pmet_HMR_0668 [cytosol] → 1-acylglycerol-LD-PI pool [cytosol] + fatty acid-LD-PI pool [cytosol] | several | - | PNLIPRP2 | -
arm_HMR_0669: (arm) | 1,2-diacylglycerol-LD-PC pool + H2O → pmet_HMR_0669 | cytosol | - | PNPLA4 or LIPE or PNPLA3 or LIPG or DAGLA or DAGLB or CEL or PNPLA2 or PNLIPRP2 | -
HMR_0669No1: (No1) | 3.1095e-08 prot_P41247 [extracellular] + pmet_HMR_0669 [cytosol] → 1-acylglycerol-LD-PC pool [cytosol] + fatty acid-LD-PC pool [cytosol] | several | - | PNPLA4 | -
arm_HMR_0680: (arm) | 1-acylglycerol-LD-PC pool + H2O → pmet_HMR_0680 | cytosol | - | MGLL or ABHD12 or ABHD6 | -
HMR_0680No1: (No1) | 0.00024582 prot_Q99685 [extracellular] + pmet_HMR_0680 [cytosol] → fatty acid-LD-PC pool [cytosol] + glycerol [cytosol] | several | - | MGLL | -
HMR_0680No2: (No2) | 0.00024582 prot_Q8N2K0 [extracellular] + pmet_HMR_0680 [cytosol] → fatty acid-LD-PC pool [cytosol] + glycerol [cytosol] | several | - | ABHD12 | -
HMR_0680No3: (No3) | 0.00024582 prot_Q9BV23 [extracellular] + pmet_HMR_0680 [cytosol] → fatty acid-LD-PC pool [cytosol] + glycerol [cytosol] | several | - | ABHD6 | -
HMR_0669No2: (No2) | 3.4722e-07 prot_Q05469 [extracellular] + pmet_HMR_0669 [cytosol] → 1-acylglycerol-LD-PC pool [cytosol] + fatty acid-LD-PC pool [cytosol] | several | - | LIPE | -
HMR_0669No3: (No3) | 3.1095e-08 prot_Q9NST1 [extracellular] + pmet_HMR_0669 [cytosol] → 1-acylglycerol-LD-PC pool [cytosol] + fatty acid-LD-PC pool [cytosol] | several | - | PNPLA3 | -
HMR_0669No4: (No4) | 3.1095e-08 prot_Q9Y5X9 [extracellular] + pmet_HMR_0669 [cytosol] → 1-acylglycerol-LD-PC pool [cytosol] + fatty acid-LD-PC pool [cytosol] | several | - | LIPG | -
HMR_0669No5: (No5) | 4.2735e-08 prot_Q9Y4D2 [extracellular] + pmet_HMR_0669 [cytosol] → 1-acylglycerol-LD-PC pool [cytosol] + fatty acid-LD-PC pool [cytosol] | several | - | DAGLA | -
HMR_0669No6: (No6) | 4.2735e-08 prot_Q8NCG7 [extracellular] + pmet_HMR_0669 [cytosol] → 1-acylglycerol-LD-PC pool [cytosol] + fatty acid-LD-PC pool [cytosol] | several | - | DAGLB | -
HMR_0669No7: (No7) | 3.1095e-08 prot_Q96AD5 [extracellular] + pmet_HMR_0669 [cytosol] → 1-acylglycerol-LD-PC pool [cytosol] + fatty acid-LD-PC pool [cytosol] | several | - | PNPLA2 | -
HMR_0669No8: (No8) | 3.1095e-08 prot_P54317 [extracellular] + pmet_HMR_0669 [cytosol] → 1-acylglycerol-LD-PC pool [cytosol] + fatty acid-LD-PC pool [cytosol] | several | - | PNLIPRP2 | -
arm_HMR_0670: (arm) | 1,2-diacylglycerol-LD-PE pool + H2O → pmet_HMR_0670 | cytosol | - | PNPLA4 or LIPE or PNPLA3 or LIPG or DAGLA or DAGLB or CEL or PNPLA2 or PNLIPRP2 | -
HMR_0670No1: (No1) | 3.1095e-08 prot_P41247 [extracellular] + pmet_HMR_0670 [cytosol] → 1-acylglycerol-LD-PE pool [cytosol] + fatty acid-LD-PE pool [cytosol] | several | - | PNPLA4 | -
arm_HMR_0681: (arm) | 1-acylglycerol-LD-PE pool + H2O → pmet_HMR_0681 | cytosol | - | MGLL or ABHD12 or ABHD6 | -
HMR_0681No1: (No1) | 0.00024582 prot_Q99685 [extracellular] + pmet_HMR_0681 [cytosol] → fatty acid-LD-PE pool [cytosol] + glycerol [cytosol] | several | - | MGLL | -
HMR_0681No2: (No2) | 0.00024582 prot_Q8N2K0 [extracellular] + pmet_HMR_0681 [cytosol] → fatty acid-LD-PE pool [cytosol] + glycerol [cytosol] | several | - | ABHD12 | -
HMR_0681No3: (No3) | 0.00024582 prot_Q9BV23 [extracellular] + pmet_HMR_0681 [cytosol] → fatty acid-LD-PE pool [cytosol] + glycerol [cytosol] | several | - | ABHD6 | -
HMR_0670No2: (No2) | 3.4722e-07 prot_Q05469 [extracellular] + pmet_HMR_0670 [cytosol] → 1-acylglycerol-LD-PE pool [cytosol] + fatty acid-LD-PE pool [cytosol] | several | - | LIPE | -
HMR_0670No3: (No3) | 3.1095e-08 prot_Q9NST1 [extracellular] + pmet_HMR_0670 [cytosol] → 1-acylglycerol-LD-PE pool [cytosol] + fatty acid-LD-PE pool [cytosol] | several | - | PNPLA3 | -
HMR_0670No4: (No4) | 3.1095e-08 prot_Q9Y5X9 [extracellular] + pmet_HMR_0670 [cytosol] → 1-acylglycerol-LD-PE pool [cytosol] + fatty acid-LD-PE pool [cytosol] | several | - | LIPG | -
HMR_0670No5: (No5) | 4.2735e-08 prot_Q9Y4D2 [extracellular] + pmet_HMR_0670 [cytosol] → 1-acylglycerol-LD-PE pool [cytosol] + fatty acid-LD-PE pool [cytosol] | several | - | DAGLA | -
HMR_0670No6: (No6) | 4.2735e-08 prot_Q8NCG7 [extracellular] + pmet_HMR_0670 [cytosol] → 1-acylglycerol-LD-PE pool [cytosol] + fatty acid-LD-PE pool [cytosol] | several | - | DAGLB | -
HMR_0670No7: (No7) | 3.1095e-08 prot_Q96AD5 [extracellular] + pmet_HMR_0670 [cytosol] → 1-acylglycerol-LD-PE pool [cytosol] + fatty acid-LD-PE pool [cytosol] | several | - | PNPLA2 | -
HMR_0670No8: (No8) | 3.1095e-08 prot_P54317 [extracellular] + pmet_HMR_0670 [cytosol] → 1-acylglycerol-LD-PE pool [cytosol] + fatty acid-LD-PE pool [cytosol] | several | - | PNLIPRP2 | -
arm_HMR_0671: (arm) | 1,2-diacylglycerol-LD-PS pool + H2O → pmet_HMR_0671 | cytosol | - | PNPLA4 or LIPE or PNPLA3 or LIPG or DAGLA or DAGLB or CEL or PNPLA2 or PNLIPRP2 | -
HMR_0671No1: (No1) | 3.1095e-08 prot_P41247 [extracellular] + pmet_HMR_0671 [cytosol] → 1-acylglycerol-LD-PS pool [cytosol] + fatty acid-LD-PS pool [cytosol] | several | - | PNPLA4 | -
arm_HMR_0682: (arm) | 1-acylglycerol-LD-PS pool + H2O → pmet_HMR_0682 | cytosol | - | MGLL or ABHD12 or ABHD6 | -
HMR_0682No1: (No1) | 0.00024582 prot_Q99685 [extracellular] + pmet_HMR_0682 [cytosol] → fatty acid-LD-PS pool [cytosol] + glycerol [cytosol] | several | - | MGLL | -
HMR_0682No2: (No2) | 0.00024582 prot_Q8N2K0 [extracellular] + pmet_HMR_0682 [cytosol] → fatty acid-LD-PS pool [cytosol] + glycerol [cytosol] | several | - | ABHD12 | -
HMR_0682No3: (No3) | 0.00024582 prot_Q9BV23 [extracellular] + pmet_HMR_0682 [cytosol] → fatty acid-LD-PS pool [cytosol] + glycerol [cytosol] | several | - | ABHD6 | -
HMR_0671No2: (No2) | 3.4722e-07 prot_Q05469 [extracellular] + pmet_HMR_0671 [cytosol] → 1-acylglycerol-LD-PS pool [cytosol] + fatty acid-LD-PS pool [cytosol] | several | - | LIPE | -
HMR_0671No3: (No3) | 3.1095e-08 prot_Q9NST1 [extracellular] + pmet_HMR_0671 [cytosol] → 1-acylglycerol-LD-PS pool [cytosol] + fatty acid-LD-PS pool [cytosol] | several | - | PNPLA3 | -
HMR_0671No4: (No4) | 3.1095e-08 prot_Q9Y5X9 [extracellular] + pmet_HMR_0671 [cytosol] → 1-acylglycerol-LD-PS pool [cytosol] + fatty acid-LD-PS pool [cytosol] | several | - | LIPG | -
HMR_0671No5: (No5) | 4.2735e-08 prot_Q9Y4D2 [extracellular] + pmet_HMR_0671 [cytosol] → 1-acylglycerol-LD-PS pool [cytosol] + fatty acid-LD-PS pool [cytosol] | several | - | DAGLA | -
HMR_0671No6: (No6) | 4.2735e-08 prot_Q8NCG7 [extracellular] + pmet_HMR_0671 [cytosol] → 1-acylglycerol-LD-PS pool [cytosol] + fatty acid-LD-PS pool [cytosol] | several | - | DAGLB | -
HMR_0671No7: (No7) | 3.1095e-08 prot_Q96AD5 [extracellular] + pmet_HMR_0671 [cytosol] → 1-acylglycerol-LD-PS pool [cytosol] + fatty acid-LD-PS pool [cytosol] | several | - | PNPLA2 | -
HMR_0671No8: (No8) | 3.1095e-08 prot_P54317 [extracellular] + pmet_HMR_0671 [cytosol] → 1-acylglycerol-LD-PS pool [cytosol] + fatty acid-LD-PS pool [cytosol] | several | - | PNLIPRP2 | -
arm_HMR_0672: (arm) | 1,2-diacylglycerol-LD-SM pool + H2O → pmet_HMR_0672 | cytosol | - | PNPLA4 or LIPE or PNPLA3 or LIPG or DAGLA or DAGLB or CEL or PNPLA2 or PNLIPRP2 | -
HMR_0672No1: (No1) | 3.1095e-08 prot_P41247 [extracellular] + pmet_HMR_0672 [cytosol] → 1-acylglycerol-LD-SM pool [cytosol] + fatty acid-LD-SM pool [cytosol] | several | - | PNPLA4 | -
arm_HMR_0684: (arm) | 1-acylglycerol-LD-SM pool + H2O → pmet_HMR_0684 | cytosol | - | MGLL or ABHD12 or ABHD6 | -
HMR_0684No1: (No1) | 0.00024582 prot_Q99685 [extracellular] + pmet_HMR_0684 [cytosol] → fatty acid-LD-SM pool [cytosol] + glycerol [cytosol] | several | - | MGLL | -
HMR_0684No2: (No2) | 0.00024582 prot_Q8N2K0 [extracellular] + pmet_HMR_0684 [cytosol] → fatty acid-LD-SM pool [cytosol] + glycerol [cytosol] | several | - | ABHD12 | -
HMR_0684No3: (No3) | 0.00024582 prot_Q9BV23 [extracellular] + pmet_HMR_0684 [cytosol] → fatty acid-LD-SM pool [cytosol] + glycerol [cytosol] | several | - | ABHD6 | -
HMR_0672No2: (No2) | 3.4722e-07 prot_Q05469 [extracellular] + pmet_HMR_0672 [cytosol] → 1-acylglycerol-LD-SM pool [cytosol] + fatty acid-LD-SM pool [cytosol] | several | - | LIPE | -
HMR_0672No3: (No3) | 3.1095e-08 prot_Q9NST1 [extracellular] + pmet_HMR_0672 [cytosol] → 1-acylglycerol-LD-SM pool [cytosol] + fatty acid-LD-SM pool [cytosol] | several | - | PNPLA3 | -
HMR_0672No4: (No4) | 3.1095e-08 prot_Q9Y5X9 [extracellular] + pmet_HMR_0672 [cytosol] → 1-acylglycerol-LD-SM pool [cytosol] + fatty acid-LD-SM pool [cytosol] | several | - | LIPG | -
HMR_0672No5: (No5) | 4.2735e-08 prot_Q9Y4D2 [extracellular] + pmet_HMR_0672 [cytosol] → 1-acylglycerol-LD-SM pool [cytosol] + fatty acid-LD-SM pool [cytosol] | several | - | DAGLA | -
HMR_0672No6: (No6) | 4.2735e-08 prot_Q8NCG7 [extracellular] + pmet_HMR_0672 [cytosol] → 1-acylglycerol-LD-SM pool [cytosol] + fatty acid-LD-SM pool [cytosol] | several | - | DAGLB | -
HMR_0672No7: (No7) | 3.1095e-08 prot_Q96AD5 [extracellular] + pmet_HMR_0672 [cytosol] → 1-acylglycerol-LD-SM pool [cytosol] + fatty acid-LD-SM pool [cytosol] | several | - | PNPLA2 | -
HMR_0672No8: (No8) | 3.1095e-08 prot_P54317 [extracellular] + pmet_HMR_0672 [cytosol] → 1-acylglycerol-LD-SM pool [cytosol] + fatty acid-LD-SM pool [cytosol] | several | - | PNLIPRP2 | -
HMR_7588No1: (No1) | acyl-CoA-LD-TG2 pool [cytosol] + DHAP [cytosol] + 0.08813 prot_O15228 [extracellular] → acylglycerone-phosphate [cytosol] + CoA [cytosol] | several | - | GNPAT | -
arm_HMR_0604: (arm) | 1,2-diacylglycerol-LD-TAG pool + ATP → pmet_HMR_0604 | cytosol | - | DGKG or DGKA or DGKD or DGKH or DGKQ or DGKZ or DGKE or DGKK | -
HMR_0604No1: (No1) | pmet_HMR_0604 [cytosol] + 1.2077e-05 prot_P49619 [extracellular] → ADP [cytosol] + H+ [cytosol] + phosphatidate-LD-TAG pool [cytosol] | several | - | DGKG | -
HMR_0604No2: (No2) | pmet_HMR_0604 [cytosol] + 1.2077e-05 prot_P23743 [extracellular] → ADP [cytosol] + H+ [cytosol] + phosphatidate-LD-TAG pool [cytosol] | several | - | DGKA | -
HMR_0604No3: (No3) | pmet_HMR_0604 [cytosol] + 1.2077e-05 prot_Q16760 [extracellular] → ADP [cytosol] + H+ [cytosol] + phosphatidate-LD-TAG pool [cytosol] | several | - | DGKD | -
HMR_0604No4: (No4) | pmet_HMR_0604 [cytosol] + 1.2077e-05 prot_Q86XP1 [extracellular] → ADP [cytosol] + H+ [cytosol] + phosphatidate-LD-TAG pool [cytosol] | several | - | DGKH | -
HMR_0604No5: (No5) | pmet_HMR_0604 [cytosol] + 1.2077e-05 prot_P52824 [extracellular] → ADP [cytosol] + H+ [cytosol] + phosphatidate-LD-TAG pool [cytosol] | several | - | DGKQ | -
HMR_0604No6: (No6) | pmet_HMR_0604 [cytosol] + 1.2077e-05 prot_Q13574 [extracellular] → ADP [cytosol] + H+ [cytosol] + phosphatidate-LD-TAG pool [cytosol] | several | - | DGKZ | -
HMR_0604No7: (No7) | pmet_HMR_0604 [cytosol] + 1.2077e-05 prot_P52429 [extracellular] → ADP [cytosol] + H+ [cytosol] + phosphatidate-LD-TAG pool [cytosol] | several | - | DGKE | -
HMR_0604No8: (No8) | pmet_HMR_0604 [cytosol] + 1.2077e-05 prot_Q5KSL6 [extracellular] → ADP [cytosol] + H+ [cytosol] + phosphatidate-LD-TAG pool [cytosol] | several | - | DGKK | -
arm_HMR_0605: (arm) | 1,2-diacylglycerol-LD-TAG pool + acyl-CoA-LD-TG3 pool → pmet_HMR_0605 | cytosol | - | DGAT2 or DGAT1 | -
HMR_0605No1: (No1) | pmet_HMR_0605 [cytosol] + 0.031746 prot_Q96PD7 [extracellular] → CoA [cytosol] + TAG-LD pool [cytosol] | several | - | DGAT2 | -
arm_HMR_0665: (arm) | H2O + TAG-LD pool → pmet_HMR_0665 | cytosol | - | PNPLA4 or LIPE or PNPLA3 or LIPG or DAGLA or DAGLB or CEL or PNPLA2 or PNLIPRP2 | -
HMR_0665No1: (No1) | 3.1095e-08 prot_P41247 [extracellular] + pmet_HMR_0665 [cytosol] → 1,2-diacylglycerol-LD-TAG pool [cytosol] + fatty acid-LD-TG3 pool [cytosol] | several | - | PNPLA4 | -
arm_HMR_0667: (arm) | 1,2-diacylglycerol-LD-TAG pool + H2O → pmet_HMR_0667 | cytosol | - | PNPLA4 or LIPE or PNPLA3 or LIPG or DAGLA or DAGLB or CEL or PNPLA2 or PNLIPRP2 | -
HMR_0667No1: (No1) | 3.1095e-08 prot_P41247 [extracellular] + pmet_HMR_0667 [cytosol] → 1-acylglycerol-LD-TG1 pool [cytosol] + fatty acid-LD-TG2 pool [cytosol] | several | - | PNPLA4 | -
arm_HMR_0679: (arm) | 1-acylglycerol-LD-TG1 pool + H2O → pmet_HMR_0679 | cytosol | - | MGLL or ABHD12 or ABHD6 | -
HMR_0679No1: (No1) | 0.00024582 prot_Q99685 [extracellular] + pmet_HMR_0679 [cytosol] → fatty acid-LD-TG1 pool [cytosol] + glycerol [cytosol] | several | - | MGLL | -
HMR_0679No2: (No2) | 0.00024582 prot_Q8N2K0 [extracellular] + pmet_HMR_0679 [cytosol] → fatty acid-LD-TG1 pool [cytosol] + glycerol [cytosol] | several | - | ABHD12 | -
HMR_0679No3: (No3) | 0.00024582 prot_Q9BV23 [extracellular] + pmet_HMR_0679 [cytosol] → fatty acid-LD-TG1 pool [cytosol] + glycerol [cytosol] | several | - | ABHD6 | -
HMR_0667No2: (No2) | 3.4722e-07 prot_Q05469 [extracellular] + pmet_HMR_0667 [cytosol] → 1-acylglycerol-LD-TG1 pool [cytosol] + fatty acid-LD-TG2 pool [cytosol] | several | - | LIPE | -
HMR_0667No3: (No3) | 3.1095e-08 prot_Q9NST1 [extracellular] + pmet_HMR_0667 [cytosol] → 1-acylglycerol-LD-TG1 pool [cytosol] + fatty acid-LD-TG2 pool [cytosol] | several | - | PNPLA3 | -
HMR_0667No4: (No4) | 3.1095e-08 prot_Q9Y5X9 [extracellular] + pmet_HMR_0667 [cytosol] → 1-acylglycerol-LD-TG1 pool [cytosol] + fatty acid-LD-TG2 pool [cytosol] | several | - | LIPG | -
HMR_0667No5: (No5) | 4.2735e-08 prot_Q9Y4D2 [extracellular] + pmet_HMR_0667 [cytosol] → 1-acylglycerol-LD-TG1 pool [cytosol] + fatty acid-LD-TG2 pool [cytosol] | several | - | DAGLA | -
HMR_0667No6: (No6) | 4.2735e-08 prot_Q8NCG7 [extracellular] + pmet_HMR_0667 [cytosol] → 1-acylglycerol-LD-TG1 pool [cytosol] + fatty acid-LD-TG2 pool [cytosol] | several | - | DAGLB | -
HMR_0667No7: (No7) | 3.1095e-08 prot_Q96AD5 [extracellular] + pmet_HMR_0667 [cytosol] → 1-acylglycerol-LD-TG1 pool [cytosol] + fatty acid-LD-TG2 pool [cytosol] | several | - | PNPLA2 | -
HMR_0667No8: (No8) | 3.1095e-08 prot_P54317 [extracellular] + pmet_HMR_0667 [cytosol] → 1-acylglycerol-LD-TG1 pool [cytosol] + fatty acid-LD-TG2 pool [cytosol] | several | - | PNLIPRP2 | -
HMR_0665No2: (No2) | 3.4722e-07 prot_Q05469 [extracellular] + pmet_HMR_0665 [cytosol] → 1,2-diacylglycerol-LD-TAG pool [cytosol] + fatty acid-LD-TG3 pool [cytosol] | several | - | LIPE | -
HMR_0665No3: (No3) | 3.1095e-08 prot_Q9NST1 [extracellular] + pmet_HMR_0665 [cytosol] → 1,2-diacylglycerol-LD-TAG pool [cytosol] + fatty acid-LD-TG3 pool [cytosol] | several | - | PNPLA3 | -
HMR_0665No4: (No4) | 3.1095e-08 prot_Q9Y5X9 [extracellular] + pmet_HMR_0665 [cytosol] → 1,2-diacylglycerol-LD-TAG pool [cytosol] + fatty acid-LD-TG3 pool [cytosol] | several | - | LIPG | -
HMR_0665No5: (No5) | 4.2735e-08 prot_Q9Y4D2 [extracellular] + pmet_HMR_0665 [cytosol] → 1,2-diacylglycerol-LD-TAG pool [cytosol] + fatty acid-LD-TG3 pool [cytosol] | several | - | DAGLA | -
HMR_0665No6: (No6) | 4.2735e-08 prot_Q8NCG7 [extracellular] + pmet_HMR_0665 [cytosol] → 1,2-diacylglycerol-LD-TAG pool [cytosol] + fatty acid-LD-TG3 pool [cytosol] | several | - | DAGLB | -
HMR_0665No7: (No7) | 3.1095e-08 prot_Q96AD5 [extracellular] + pmet_HMR_0665 [cytosol] → 1,2-diacylglycerol-LD-TAG pool [cytosol] + fatty acid-LD-TG3 pool [cytosol] | several | - | PNPLA2 | -
HMR_0665No8: (No8) | 3.1095e-08 prot_P54317 [extracellular] + pmet_HMR_0665 [cytosol] → 1,2-diacylglycerol-LD-TAG pool [cytosol] + fatty acid-LD-TG3 pool [cytosol] | several | - | PNLIPRP2 | -
HMR_0605No2: (No2) | pmet_HMR_0605 [cytosol] + 0.031746 prot_O75907 [extracellular] → CoA [cytosol] + TAG-LD pool [cytosol] | several | - | DGAT1 | -

Genes: MGLL, ABHD12, SDC1, HSPG2, ABHD6, GPIHBP1, PNPLA4, LIPE, PNPLA3, LIPG, DAGLA, DAGLB, CEL, PNPLA2, PNLIPRP2, GPD2, DGKG, DGKA, DGKD, DGKH, DGKQ, DGKZ, DGKE, DGKK, DGAT2, DGAT1, GNPAT